Propanoate metabolism in Streptococcus agalactiae GB00097
Subsystem of AGORA2 Streptococcus agalactiae GB00097, a genome-scale metabolic model of Streptococcus agalactiae GB00097, version 2.01. It holds 10 reactions and 18 genes.

reaction | equation | compartment | EC | gene rule | PMID
2-Hydroxybutyrate:NAD+ Oxidoreductase | 2-Hydroxybutyrate + NAD+ ⇌ 2-Oxobutanoate + H+ + NADH | cytosol | 1.1.1.27 | WP_000197055.1 or SAG0310_RS120030 or SAG0310_RS117605 or QOR44_RS04470 [WP_000127487.1] | -
2-Oxobutanoate formate lyase | 2-Oxobutanoate + CoA → Formate + Propanoyl-CoA | cytosol | 2.3.1.54 | SAG0310_RS113795 or SAG0310_RS110620 | -
Propanoyl-CoA:acetyl-CoA C-acyltransferase | choloyl-CoA(4-) + Propanoyl-CoA ⇌ 3alpha,7alpha,12alpha-trihydroxy-24-oxo-5beta-cholestan-26-oyl-CoA(4-) + CoA | cytosol | - | WP_000136503.1 | -
Phosphate acetyltransferase | phosphate + Propanoyl-CoA → CoA + Propanoyl phosphate | cytosol | 2.3.1.8 | WP_032456148.1 or SAG0310_RS118275 | -
Propionate kinase | ADP + Propanoyl phosphate ⇌ ATP + Propionate | cytosol | 2.7.2.1 | WP_000047534.1 or SAG0310_RS111625 | -
S 2 Methyl 3 oxopropanoyl CoA pyruvate carboxyltransferase | (S)-methylmalonyl-CoA(5-) + Pyruvate ⇌ Oxaloacetate + Propanoyl-CoA | cytosol | - | WP_001016470.1 or SAG0310_RS118060 | -
Malonyl CoA pyruvate carboxytransferase | Malonyl-CoA + Pyruvate ⇌ Acetyl-CoA + Oxaloacetate | cytosol | - | SAG0310_RS118060 or WP_001016470.1 | -
Acetoacetyl Coenzyme A:Acetate Coa-Transferase | Acetoacetate + ATP + CoA → Acetoacetyl-CoA + AMP + Diphosphate | cytosol | 6.2.1.16 | unknown gene and (WP_000894041.1 or SAG0310_RS114695) | -
ATP:branched-chain-fatty-acid 1-phosphotransferase | ATP + H+ + Isobutyrate, 2-Methylpropanoate ⇌ 2-Methylpropanoyl phosphate + ADP | cytosol | - | WP_000869689.1 | -
3-Oxopropanoate:NADP+ oxidoreductase (decarboxylating, CoA-acetylating) | CoA + 3-oxopropanoate + NADP+ ⇌ H+ + Malonyl-CoA + NADPH | cytosol | - | WP_000542446.1 or SAG0310_RS118095 | -